# Biosynthesis of nucleotide sugars - Cryobacterium sp. LW097
KEGG pathway cry01250
Organism: Cryobacterium sp. LW097 (Prokaryotes > Bacteria > Actinomycetota > Cryobacterium)
The steps and any description are KEGG's general ones. This genome's genes are matched to them by orthology.
Class: Pathway map

UDP-Glc biosynthesis, Glc => UDP-Glc (module M00549, complete in this genome):
(1) alpha-D-Glucose => alpha-D-Glucose 6-phosphate. ATP + alpha-D-Glucose <=> ADP + alpha-D-Glucose 6-phosphate (R01786, EC 2.7.1.2). Catalysed by glucokinase: B7495_07625, B7495_16500. Alternatively: Polyphosphate + alpha-D-Glucose <=> Polyphosphate + alpha-D-Glucose 6-phosphate (R02189, EC 2.7.1.63). Catalysed by polyphosphate glucokinase: B7495_08255.
(2) alpha-D-Glucose 6-phosphate => D-Glucose 1-phosphate. D-Glucose 1-phosphate <=> alpha-D-Glucose 6-phosphate (R00959, EC 5.4.2.2). Catalysed by phosphoglucomutase: B7495_00795.
(3) D-Glucose 1-phosphate => UDP-glucose. UTP + D-Glucose 1-phosphate <=> Diphosphate + UDP-glucose (R00289, EC 2.7.7.9). Catalysed by UTP--glucose-1-phosphate uridylyltransferase: galU (B7495_13290).

dTDP-L-Rha biosynthesis, Glc-1P => dTDP-L-Rha (module M00793, complete in this genome):
(1) D-Glucose 1-phosphate => dTDP-glucose. dTTP + D-Glucose 1-phosphate <=> Diphosphate + dTDP-glucose (R02328, EC 2.7.7.24). Catalysed by glucose-1-phosphate thymidylyltransferase: rfbA (B7495_03025).
(2) dTDP-glucose => dTDP-4-oxo-6-deoxy-D-glucose. dTDP-glucose <=> dTDP-4-oxo-6-deoxy-D-glucose + H2O (R06513, EC 4.2.1.46). Catalysed by dTDP-glucose 4,6-dehydratase: rfbB (B7495_03015).
(3) dTDP-4-oxo-6-deoxy-D-glucose <=> dTDP-4-dehydro-beta-L-rhamnose (R06514, EC 5.1.3.13). Catalysed by dTDP-4-dehydrorhamnose 3,5-epimerase: B7495_03020.
(4) dTDP-4-dehydro-beta-L-rhamnose => dTDP-L-rhamnose. dTDP-L-rhamnose + NADP+ <=> dTDP-4-dehydro-beta-L-rhamnose + NADPH + H+ (R02777, EC 1.1.1.133). Catalysed by dTDP-4-dehydrorhamnose reductase: rfbD (B7495_03010).

GDP-Man biosynthesis, Fru-6P => GDP-Man (module M01000, complete in this genome):
(1) D-Fructose 6-phosphate <=> D-Mannose 6-phosphate. D-Mannose 6-phosphate <=> D-Fructose 6-phosphate (R00772, EC 5.3.1.8). Catalysed by mannose-6-phosphate isomerase: manA (B7495_03150).
(2) D-Mannose 6-phosphate <=> D-Mannose 1-phosphate (R01818, EC 5.4.2.8). Catalysed by phosphomannomutase: B7495_02920.
(3) D-Mannose 1-phosphate => GDP-mannose. GTP + D-Mannose 1-phosphate <=> Diphosphate + GDP-mannose (R00885, EC 2.7.7.13). Catalysed by mannose-1-phosphate guanylyltransferase: B7495_02865.

UDP-Gal biosynthesis, Gal => UDP-Gal (module M00554, complete in this genome):
(1) alpha-D-Galactose => alpha-D-Galactose 1-phosphate. ATP + alpha-D-Galactose <=> ADP + alpha-D-Galactose 1-phosphate (R01092, EC 2.7.1.6). Catalysed by galactokinase: galK (B7495_13785).
(2) alpha-D-Galactose 1-phosphate => UDP-alpha-D-galactose. UDP-glucose + alpha-D-Galactose 1-phosphate <=> D-Glucose 1-phosphate + UDP-alpha-D-galactose (R00955, EC 2.7.7.12). Catalysed by UDPglucose--hexose-1-phosphate uridylyltransferase: galT (B7495_13780).

UDP-Galf biosynthesis, UDP-Glc => UDP-Galf (module M01004, complete in this genome):
(1) UDP-glucose <=> UDP-alpha-D-galactose (R00291, EC 5.1.3.2). Catalysed by UDP-glucose 4-epimerase: B7495_03030, galE (B7495_03160), B7495_15335.
(2) UDP-alpha-D-galactose <=> UDP-alpha-D-galactofuranose (R00505, EC 5.4.99.9). Catalysed by UDP-galactopyranose mutase: glf (B7495_03060).

UDP-MurNAc biosynthesis, Fru-6P => UDP-MurNAc (module M00995, partly present):
(1) D-Fructose 6-phosphate => D-Glucosamine 6-phosphate. L-Glutamine + D-Fructose 6-phosphate <=> L-Glutamate + D-Glucosamine 6-phosphate (R00768, EC 2.6.1.16). Catalysed by glutamine---fructose-6-phosphate transaminase (isomerizing): glmS (B7495_14135).
(2) D-Glucosamine 6-phosphate => alpha-D-Glucosamine 1-phosphate. alpha-D-Glucosamine 1-phosphate <=> D-Glucosamine 6-phosphate (R02060, EC 5.4.2.10). Catalysed by phosphoglucosamine mutase: B7495_14150.
(3) alpha-D-Glucosamine 1-phosphate => N-Acetyl-alpha-D-glucosamine 1-phosphate. Reaction R05332. No gene is listed for this step.
(4) N-Acetyl-alpha-D-glucosamine 1-phosphate => UDP-N-acetyl-alpha-D-glucosamine. Reaction R00416. No gene is listed for this step.
(5) UDP-N-acetyl-alpha-D-glucosamine => UDP-N-acetyl-3-(1-carboxyvinyl)-D-glucosamine. Phosphoenolpyruvate + UDP-N-acetyl-alpha-D-glucosamine <=> UDP-N-acetyl-3-(1-carboxyvinyl)-D-glucosamine + Orthophosphate (R00660, EC 2.5.1.7). Catalysed by UDP-N-acetylglucosamine 1-carboxyvinyltransferase: murA (B7495_10435).
(6) UDP-N-acetyl-3-(1-carboxyvinyl)-D-glucosamine => UDP-N-acetylmuramate. UDP-N-acetylmuramate + NAD+ <=> UDP-N-acetyl-3-(1-carboxyvinyl)-D-glucosamine + NADH + H+ (R03191, EC 1.3.1.98). Catalysed by UDP-N-acetylmuramate dehydrogenase: B7495_01395. Alternatively: UDP-N-acetylmuramate + NADP+ <=> UDP-N-acetyl-3-(1-carboxyvinyl)-D-glucosamine + NADPH + H+ (R03192, EC 1.3.1.98). Catalysed by UDP-N-acetylmuramate dehydrogenase: B7495_01395.

Further reactions:
- dTDP-3,4-dioxo-2,6-dideoxy-D-glucose => dTDP-3-amino-2,3,6-trideoxy-4-keto-D-glucose. dTDP-3,4-dioxo-2,6-dideoxy-D-glucose + L-Glutamate <=> dTDP-3-amino-2,3,6-trideoxy-4-keto-D-glucose + 2-Oxoglutarate (R06631, EC 2.6.1.-). Catalysed by dTDP-3-amino-2,3,6-trideoxy-4-keto-D-glucose/dTDP-3-amino-3,4,6-trideoxy-alpha-D-glucose/dTDP-2,6-dideoxy-D-kanosamine transaminase: B7495_14410.
- UDP-2-acetamido-3-amino-2,3-dideoxy-alpha-D-glucuronate => UDP-2,3-diacetamido-2,3-dideoxy-alpha-D-glucuronate. Acetyl-CoA + UDP-2-acetamido-3-amino-2,3-dideoxy-alpha-D-glucuronate <=> CoA + UDP-2,3-diacetamido-2,3-dideoxy-alpha-D-glucuronate (R10100, EC 2.3.1.201). Catalysed by UDP-2-acetamido-3-amino-2,3-dideoxy-glucuronate N-acetyltransferase: B7495_15240, B7495_15245.
- dTDP-3-oxo-4,6-dideoxy-D-glucose => dTDP-3-amino-3,4,6-trideoxy-D-glucose. dTDP-3-oxo-4,6-dideoxy-D-glucose + L-Glutamate <=> dTDP-3-amino-3,4,6-trideoxy-D-glucose + 2-Oxoglutarate (R06426, EC 2.6.1.106). Catalysed by dTDP-3-amino-2,3,6-trideoxy-4-keto-D-glucose/dTDP-3-amino-3,4,6-trideoxy-alpha-D-glucose/dTDP-2,6-dideoxy-D-kanosamine transaminase: B7495_14410.
- dTDP-3-oxo-2,6-dideoxy-D-glucose <=> dTDP-2,6-dideoxy-D-kanosamine (R08928). Catalysed by dTDP-3-amino-2,3,6-trideoxy-4-keto-D-glucose/dTDP-3-amino-3,4,6-trideoxy-alpha-D-glucose/dTDP-2,6-dideoxy-D-kanosamine transaminase: B7495_14410.
- UDP-glucose => UDP-glucuronate. UDP-glucose + H2O + 2 NAD+ <=> UDP-glucuronate + 2 NADH + 2 H+ (R00286, EC 1.1.1.22). Catalysed by UDPglucose 6-dehydrogenase: B7495_02430.
- D-Glucose 1-phosphate => ADP-glucose. ATP + D-Glucose 1-phosphate <=> Diphosphate + ADP-glucose (R00948, EC 2.7.7.27). Catalysed by glucose-1-phosphate adenylyltransferase: B7495_08720.
- dTDP-6-deoxy-beta-L-talose <=> dTDP-L-rhamnose (R10279, EC 5.1.3.25). Catalysed by dTDP-L-rhamnose 4-epimerase: B7495_03180.
- alpha-D-Glucose 6-phosphate <=> D-Fructose 6-phosphate (R13199, EC 5.3.1.9). Catalysed by glucose-6-phosphate isomerase: B7495_08805.
- UDP-L-arabinose <=> UDP-L-arabinofuranose (R09009, EC 5.4.99.9). Catalysed by UDP-galactopyranose mutase: glf.
- D-Fructose => D-Fructose 6-phosphate. ATP + D-Fructose <=> ADP + D-Fructose 6-phosphate (R00760, EC 2.7.1.4). Catalysed by fructokinase: B7495_16725, B7495_17155.

Modules complete in this genome:
- UDP-Glc biosynthesis, Glc => UDP-Glc (M00549)
- UDP-Gal biosynthesis, Gal => UDP-Gal (M00554)
- dTDP-L-Rha biosynthesis, Glc-1P => dTDP-L-Rha (M00793)
- UDP-Galf biosynthesis, UDP-Glc => UDP-Galf (M01004)
- GDP-Man biosynthesis, Fru-6P => GDP-Man (M01000)
